Eremothecium_SEED_model (BioSystemsUM/merlinv4_paper): Atrazine degradation
Organism: an organism or community that the file does not name
4 reactions and 2 genes.
The model file names no subsystems; reactions are grouped by the subsystem or pathway that their identifiers have in BiGG, VMH, KEGG or MetaCyc, so a group may be only a fragment of its pathway.

1. rxn04779 (rxn04779_c0), EC 3.5.4.-
   H2O + H+ + Cyromazine <-> NH3 + N-Cyclopropylammeline  (cytosol_0)
   Genes: maker_Scaffold_336-augustus-gene-0.63-mRNA-1

2. rxn04780 (rxn04780_c0), EC 3.5.4.-
   H2O + H+ + N-Cyclopropylammeline <-> NH3 + N-Cyclopropylammelide  (cytosol_0)
   Genes: maker_Scaffold_336-augustus-gene-0.63-mRNA-1

3. rxn04781 (rxn04781_c0), EC 3.5.4.-
   H2O + H+ + N-Cyclopropylammelide <-> Cyanuric acid + Cyclopropylamine  (cytosol_0)
   Genes: maker_Scaffold_336-augustus-gene-0.63-mRNA-1

4. biuret amidohydrolase (rxn03849_c0), EC 3.5.1.84
   H2O + Biuret <-> NH3 + Allophanate  (cytosol_0)
   Genes: maker_Scaffold_330-augustus-gene-0.51-mRNA-1

Genes: maker_Scaffold_336-augustus-gene-0.63-mRNA-1, maker_Scaffold_330-augustus-gene-0.51-mRNA-1